Ubiquinone and other terpenoid-quinone biosynthesis in an organism or community that the file does not name
Subsystem of 1496.5983.PATRIC.KEGGprot.bhi (csbl/cdifficile_diet_interactions), a genome-scale metabolic model of an organism or community that the file does not name. It holds 15 reactions and 27 genes.
The model file names no subsystems; reactions are grouped by the subsystem or pathway that their identifiers have in BiGG, VMH, KEGG or MetaCyc, so a group may be only a fragment of its pathway.
Identifiers like cdf:CD630_22000 are KEGG genes, often of other species, which seem to stand in for this genome's matching genes.

1. Tyrosine Transaminase (rxn37937_c), EC 2.6.1.1, 2.6.1.5, 2.6.1.57
   L-Tyrosine + 2-Oxoglutarate <-> p-hydroxyphenylpyruvate + L-Glutamate  (cytosol)
   Genes: cdf:CD630_22000 or pdc:CDIF630_03092 or cdf:CD630_13390 or cdf:CD630_01070 or tep:TepRe1_2041 or cdf:CD630_23820 or mdv:C5Q96_00430 or cdf:CD630_15490

2. 4-Hydroxyphenylpyruvate-Dioxygenase-Rxn.E (rxn37995_c), EC 1.13.11.27
   O2 + p-hydroxyphenylpyruvate -> Homogentisate + CO2  (cytosol)
   Genes: eta:ETA_15010

3. RXN-2562 (rxn23800_c), EC 2.1.1.95
   delta-Tocopherol + S-Adenosyl-L-methionine -> beta-Tocopherol + S-Adenosyl-homocysteine + H+  (cytosol)
   Genes: syp:SYNPCC7002_A1791 or plp:Ple7327_2620

4. R05614 (rxn32357_c), EC 2.1.1.64
   2-Octaprenyl-3-methyl-5-hydroxy-6-methoxy-1,4-benzoquinone + S-Adenosyl-L-methionine <-> Ubiquinone-8 + S-Adenosyl-homocysteine + 3 H+  (cytosol)
   Genes: bsaf:BSL056_18985 or dmz:X794_02625 or bhan:CGC63_11090 or abao:BEQ56_10890

5. S-Adenosyl-L-Methionine:3-(All-Trans-Octaprenyl)Benzene-1,2-Diol 2-O-Methyltransferase (rxn03395_c), EC 2.1.1.222
   2-Octaprenyl-6-hydroxyphenol + S-Adenosyl-L-methionine <-> 2-Octaprenyl-6-methoxyphenol + S-Adenosyl-homocysteine + H+  (cytosol)
   Genes: bsaf:BSL056_18985 or dmz:X794_02625 or bhan:CGC63_11090 or abao:BEQ56_10890

6. S-Adenosyl-L-Methionine:3-Polyprenylcatechol 1-O-Methyltransferase; (rxn33220_c), EC 2.1.1.-, 2.1.1.222
   3-Polyprenylcatechol + S-Adenosyl-L-methionine <-> 2-Polyprenyl-6-methoxyphenol + S-Adenosyl-homocysteine + H+  (cytosol)
   Genes: bsaf:BSL056_18985 or dmz:X794_02625 or bhan:CGC63_11090 or abao:BEQ56_10890

7. R08781 (rxn15785_c), EC 2.1.1.114, 2.1.1.64
   2-Polyprenyl-3-methyl-5-hydroxy-6-methoxy-1,4-benzoquinone + S-Adenosyl-L-methionine <-> S-Adenosyl-homocysteine + Q  (cytosol)
   Genes: bsaf:BSL056_18985 or dmz:X794_02625 or bhan:CGC63_11090 or abao:BEQ56_10890

8. R08774 (rxn15783_c), EC 2.1.1.201
   2-Polyprenyl-6-methoxy-1,4-benzoquinone + S-Adenosyl-L-methionine <-> 2-Polyprenyl-3-methyl-6-methoxy-1,4-benzoquinone + S-Adenosyl-homocysteine + H+  (cytosol)
   Genes: abat:CFX1CAM_1193 or ppac:PAP_00210 or cly:Celly_0646

9. S-Adenosyl-L-Methione:Demethylmenaquinone Methyltransferase (rxn06831_c), EC 2.1.1.163
   2dmmq7 + S-Adenosyl-L-methionine <-> S-Adenosyl-homocysteine + H+ + mql7  (cytosol)
   Genes: abat:CFX1CAM_1193 or ppac:PAP_00210 or cly:Celly_0646

10. S-adenosyl-L-methione:demethylmenaquinol methyltransferase (rxn16584_c), EC 2.1.1.163
   Demethylmenaquinol + S-Adenosyl-L-methionine <-> S-Adenosyl-homocysteine + H+ + Menaquinol  (cytosol)
   Genes: abat:CFX1CAM_1193 or ppac:PAP_00210 or cly:Celly_0646

11. Nadh:Menaquinone Oxidoreductase (rxn11156_c), EC 1.6.5.2
   mql7 + NADH + H+ <-> Menaquinol + NAD  (cytosol)
   Genes: bbp:BBPR_1114 or pdc:CDIF630_01622 or faq:G5B39_00275 or dat:HRM2_16600 or cdf:CD630_08100 or dwd:DSCW_49790 or dto:TOL2_C35980 or mhi:Mhar_2273

12. S-adenosyl-L-methionine:gamma-tocopherol 5-O-methyltransferase (rxn27334_c), EC 2.1.1.95
   gamma-Tocopherol + S-Adenosyl-L-methionine -> Vitamin E + S-Adenosyl-homocysteine + H+  (cytosol)
   Genes: syp:SYNPCC7002_A1791 or plp:Ple7327_2620

13. rxn03397_c, EC 2.1.1.201
   2-Octaprenyl-6-methoxy-1,4-benzoquinone + S-Adenosyl-L-methionine -> 2-Octaprenyl-3-methyl-6-methoxy-1,4-benzoquinone + S-Adenosyl-homocysteine + H+  (cytosol)
   Genes: abat:CFX1CAM_1193 or ppac:PAP_00210 or cly:Celly_0646

14. rxn04674 (rxn04674_c), EC 2.1.1.163
   Demethylphylloquinone + S-Adenosyl-L-methionine -> Vitamin K1 + S-Adenosyl-homocysteine + H+  (cytosol)
   Genes: abat:CFX1CAM_1193 or ppac:PAP_00210 or cly:Celly_0646

15. 4-hydroxy-3-polyprenylbenzoate carboxy-lyase (rxn33766_c), EC 4.1.1.-
   2-Polyprenylphenol + CO2 <-> 4-Hydroxy-3-polyprenylbenzoate + H+  (cytosol)
   Genes: din:Selin_2041

Genes: cdf:CD630_22000, pdc:CDIF630_03092, cdf:CD630_13390, cdf:CD630_01070, tep:TepRe1_2041, cdf:CD630_23820, mdv:C5Q96_00430, cdf:CD630_15490, bbp:BBPR_1114, pdc:CDIF630_01622, faq:G5B39_00275, dat:HRM2_16600, cdf:CD630_08100, dwd:DSCW_49790, dto:TOL2_C35980, mhi:Mhar_2273, syp:SYNPCC7002_A1791, plp:Ple7327_2620, bsaf:BSL056_18985, dmz:X794_02625, bhan:CGC63_11090, abao:BEQ56_10890, abat:CFX1CAM_1193, ppac:PAP_00210, cly:Celly_0646, eta:ETA_15010, din:Selin_2041